Limonene and pinene degradation in Gardnerella vaginalis
Subsystem of 2702.103 (emmamglass/Gardnerella_Pangenome), a genome-scale metabolic model of Gardnerella vaginalis. It holds 4 reactions and 1 gene.
The model file names no subsystems; reactions are grouped by the subsystem or pathway that their identifiers have in BiGG, VMH, KEGG or MetaCyc, so a group may be only a fragment of its pathway.
Identifiers like lmoi:VV02_08280 are KEGG genes, often of other species, which seem to stand in for this genome's matching genes.

- (4S,7R)-4-Isopropenyl-7-methyl-2-oxo-oxepanone + H2O -> (3S)-6-Hydroxy-3-isopropenyl-heptanoate + H+ in the cytosol. 4-isopropenyl-7-methyloxepan-2-one lactonohydrolase (EC 3.1.1.83), encoded by lmoi:VV02_08280.
- (3S,6S)-6-Isopropenyl-3-methyl-2-oxo-oxepanone -> (5S)-6-Hydroxy-5-isopropenyl-2-methylhexanoate in the cytosol. Monoterpene Epsilon-Lactone Hydrolase (EC 3.1.1.83), encoded by lmoi:VV02_08280.
- (4R,7R)-4-Isopropenyl-7-methyl-2-oxo-oxepanone -> (3R)-6-Hydroxy-3-isopropenyl-heptanoate in the cytosol. Monoterpene Epsilon-Lactone Hydrolase (EC 3.1.1.83), encoded by lmoi:VV02_08280.
- (3S,6R)-6-Isopropenyl-3-methyl-2-oxo-oxepanone -> (5R)-6-Hydroxy-5-isopropenyl-2-methylhexanoate in the cytosol. Isopropenylmethyloxepan-2-One Lactonohydrolase (EC 3.1.1.83), encoded by lmoi:VV02_08280.